# phospholipid biosynthesis CL(17:0cycw7c/16:0/14:0/17:0cycw7c) (PW001674)

Organism: Escherichia coli K-12 MG1655
Source: ECMDB

## Reactions of these enzymes among the pathway's metabolites
1. Dihydroxyacetone phosphate + Hydrogen Ion + NADPH => NADP + Glycerol 3-phosphate; enzyme: Glycerol-3-phosphate dehydrogenase [NAD(P)+] (gpsA)
2. DG(19:1(9Z)/18:1(9Z)/0:0) + Hydrogen Ion + Cytidine triphosphate => Pyrophosphate + CDP-DG(19:1(9Z)/18:1(9Z)); enzyme: Phosphatidate cytidylyltransferase (cdsA)
3. CDP-DG(19:1(9Z)/18:1(9Z)) + Glycerol 3-phosphate => Hydrogen Ion + Cytidine monophosphate + PGP(18:1(9Z)/18:1(9Z)); enzyme: CDP-diacylglycerol--glycerol-3-phosphate 3-phosphatidyltransferase (pgsA)
4. CDP-DG(19:1(9Z)/18:1(9Z)) + Glycerol 3-phosphate => PGP(14:0/14:0) + Cytidine monophosphate + Hydrogen Ion; enzyme: CDP-diacylglycerol--glycerol-3-phosphate 3-phosphatidyltransferase (pgsA)
5. PGP(14:0/14:0) + Water => Phosphate + PG(14:0/16:0); enzyme: Phosphatidylglycerophosphatase A (pgpA), Phosphatidylglycerophosphatase B (pgpB)

## Proteins
1-acyl-sn-glycerol-3-phosphate acyltransferase (plsC, b3018, P26647); Acyl carrier protein (acpP, b1094, P0A6A8); CDP-diacylglycerol--glycerol-3-phosphate 3-phosphatidyltransferase (pgsA, b1912, P0ABF8); CDP-diacylglycerol--serine O-phosphatidyltransferase (pssA, b2585, P23830); Cardiolipin synthase C (clsC, b1046, P75919); Glycerol-3-phosphate acyltransferase (plsB, b4041, P0A7A7); Glycerol-3-phosphate dehydrogenase [NAD(P)+] (gpsA, b3608, P0A6S7); Phosphatidate cytidylyltransferase (cdsA, b0175, P0ABG1); Phosphatidylglycerophosphatase A (pgpA, b0418, P18200); Phosphatidylglycerophosphatase B (pgpB, b1278, P0A924); Phosphatidylserine decarboxylase proenzyme (psd, b4160, P0A8K1)

## Metabolites
CDP-DG(19:1(9Z)/18:1(9Z)); CL(17:0cycw7c/16:0/14:0/17:0cycw7c); Carbon dioxide; Coenzyme A; Cytidine monophosphate; Cytidine triphosphate; DG(19:1(9Z)/18:1(9Z)/0:0); Dihydroxyacetone phosphate; Ethanolamine; Glycerol 3-phosphate; Hydrogen ion; L-Serine; LPA(18:1(9Z)/0:0); NADP; NADPH; Octadecenoyl-CoA (N-C18:1CoA); PE(17:0cycw7c/17:0cycw7c); PG(14:0/16:0); PGP(14:0/14:0); PGP(18:1(9Z)/18:1(9Z)); PS(17:0/17:0); PS(19:iso/18:1(9Z)); Phosphate; Pyrophosphate; Stearoyl-CoA; Water